# One carbon pool by folate - Streptomyces sp. N50
KEGG pathway strk00670
Organism: Streptomyces sp. N50 (Prokaryotes > Bacteria > Actinomycetota > Streptomyces)
Derived from the reference map by orthology, which does not show that the pathway is active here.
Only part of this genome's gene assignments is listed here.
Class: Metabolism > Metabolism of cofactors and vitamins

Reactions
- Choline => Betaine aldehyde. Choline + Acceptor <=> Betaine aldehyde + Reduced acceptor (R01025, EC 1.1.99.1). Catalysed by choline dehydrogenase: betA (R2B38_37405).
- S-Adenosyl-L-homocysteine => L-Homocysteine. S-Adenosyl-L-homocysteine + H2O <=> Adenosine + L-Homocysteine (R00192, EC 3.13.2.1). Catalysed by adenosylhomocysteinase: ahcY (R2B38_15080).
- Tetrahydrofolate <=> 5,10-Methylenetetrahydrofolate. [Protein]-S8-aminomethyldihydrolipoyllysine + Tetrahydrofolate <=> Dihydrolipoylprotein + 5,10-Methylenetetrahydrofolate + Ammonia (R04125, EC 2.1.2.10). Catalysed by glycine cleavage system T protein (aminomethyltransferase): gcvT (R2B38_29605).
- 5,10-Methylenetetrahydrofolate <=> Tetrahydrofolate. 5,10-Methylenetetrahydrofolate + dUMP + NADPH + H+ <=> Tetrahydrofolate + dTMP + NADP+ (R06613, EC 2.1.1.148). Catalysed by thymidylate synthase (FAD): thyX (R2B38_31190).
- 5,10-Methenyltetrahydrofolate => Folinic acid. Folinic acid <=> 5,10-Methenyltetrahydrofolate + H2O (R02300, EC 2.1.2.10). Catalysed by glycine cleavage system T protein (aminomethyltransferase): gcvT.
- 10-Formyltetrahydrofolate => Tetrahydrofolate. 10-Formyltetrahydrofolate + H2O <=> Formate + Tetrahydrofolate (R00944, EC 3.5.1.10). Catalysed by formyltetrahydrofolate deformylase: purU (R2B38_16950), purU (R2B38_35385), purU (R2B38_37410).
- 10-Formyltetrahydrofolate <=> Tetrahydrofolate. 10-Formyltetrahydrofolate + 1-(5'-Phosphoribosyl)-5-amino-4-imidazolecarboxamide <=> Tetrahydrofolate + 1-(5'-Phosphoribosyl)-5-formamido-4-imidazolecarboxamide (R04560, EC 2.1.2.3). Catalysed by phosphoribosylaminoimidazolecarboxamide formyltransferase / IMP cyclohydrolase: purH (R2B38_25485).
- L-Homocysteine => L-Methionine. S-Methyl-L-methionine + L-Homocysteine <=> 2 L-Methionine (R11063, EC 2.1.1.10). Catalysed by homocysteine S-methyltransferase: mmuM (R2B38_33420).

Other genes on the map
- lpdA (R2B38_09665): dihydrolipoyl dehydrogenase [K00382; EC 1.8.1.4]
- lpdA (R2B38_30710): dihydrolipoyl dehydrogenase [K00382; EC 1.8.1.4]
- lpdA (R2B38_45605): dihydrolipoyl dehydrogenase [K00382; EC 1.8.1.4]
- gcvH (R2B38_29600): glycine cleavage system H protein [K02437]
